One subsystem of AGORA2 Rothia mucilaginosa NUM Rm6536, a genome-scale metabolic model of Rothia mucilaginosa NUM Rm6536, version 2.01: 6 reactions and 5 genes.

- D-Fructose 1-phosphate ⇌ Dihydroxyacetone phosphate + D-Glyceraldehyde in the cytosol. D-Fructose 1-Phosphate D-Glyceraldehyde-3-Phosphate-Lyase (EC 4.1.2.13), encoded by Rothia_mucilaginosa_NUM_Rm6536__.RAST.CDS.839. Rhea 30854; KEGG R02568; MetaNetX MNXR99460.
- ATP + D-Mannose → ADP + H+ + D-Mannose 6-phosphate in the cytosol. Hexokinase (D-Mannose:ATP) (EC 2.7.1.1, 2.7.1.7), no gene assigned. Rhea 11031; KEGG R01326; MetaNetX MNXR95795.
- D-Mannose 6-phosphate ⇌ D-Fructose 6-phosphate in the cytosol. Mannose-6-Phosphate Isomerase (EC 5.3.1.8), encoded by Rothia_mucilaginosa_NUM_Rm6536__.RAST.CDS.532. KEGG R01819; MetaNetX MNXR101382.
- D-Mannose 1-phosphate ⇌ D-Mannose 6-phosphate in the cytosol. Phosphomannomutase (EC 5.4.2.8), encoded by Rothia_mucilaginosa_NUM_Rm6536__.RAST.CDS.533. Rhea 11143; KEGG R01818; MetaNetX MNXR101729.
- ATP + D-Fructose → ADP + D-Fructose 6-phosphate + H+ in the cytosol. Hexokinase (D-Fructose:ATP) (EC 2.7.1.1, 2.7.1.4), encoded by Rothia_mucilaginosa_NUM_Rm6536__.RAST.CDS.820. KEGG R00867; MetaNetX MNXR100614.
- GDP + H+ + D-Mannose 1-phosphate → GDP-alpha-D-mannose(2-) + phosphate in the cytosol. Mannose-1-Phosphate Guanylyltransferase (GDP) (EC 2.7.7.22), encoded by Rothia_mucilaginosa_NUM_Rm6536__.RAST.CDS.446. Rhea 12908; KEGG R00883; MetaNetX MNXR101376.

Genes: Rothia_mucilaginosa_NUM_Rm6536__.RAST.CDS.839, Rothia_mucilaginosa_NUM_Rm6536__.RAST.CDS.820, Rothia_mucilaginosa_NUM_Rm6536__.RAST.CDS.446, Rothia_mucilaginosa_NUM_Rm6536__.RAST.CDS.532, Rothia_mucilaginosa_NUM_Rm6536__.RAST.CDS.533

Subsystem: Fructose and mannose metabolism